One subsystem of 1033736.3 (emmamglass/ProbioticsAndWomensHealth), a genome-scale metabolic model of Brevibacterium senegalense: 8 reactions and 37 genes.
The model file names no subsystems; reactions are grouped by the subsystem or pathway that their identifiers have in BiGG, VMH, KEGG or MetaCyc, so a group may be only a fragment of its pathway.
Gene identifiers with a prefix, such as mcht:MCHIJ_42380, appear to be sequence matches in KEGG and can belong to other species.

reaction | equation | compartment | EC | gene rule | PMID
3-Hydroxypropionyl-CoA hydro-lyase | 3-Hydroxypropanoyl-CoA <-> H2O + Acrylyl-CoA | cytosol | 4.2.1.116, 4.2.1.17 | mcht:MCHIJ_42380 or bri:FDF13_02495 or noy:EXE57_11590 or bri:FDF13_06545 or jaj:EKL02_06545 or rav:AAT18_05515 or pseh:XF36_12170 or dex:HWD60_13890 or strr:EKD16_16075 or blut:EW640_06510 or blut:EW640_06515 | -
Propanoyl-Coa:(Acceptor) 2,3-Oxidoreductase | Acrylyl-CoA + FADH2 -> FAD + Propionyl-CoA | cytosol | 1.3.99.3 | rpy:Y013_11905 or bri:FDF13_02485 or mhas:MHAS_01396 or eke:EK0264_13625 or rpa:RPA4798 or gru:GCWB2_22755 or nsn:EXE58_10950 or dit:C3V38_08715 or fre:Franean1_4497 or bri:FDF13_02435 or boz:DBV39_08730 or care:LT85_3949 or pdx:Psed_4112 or pseh:XF36_18390 or bri:FDF13_12930 or rpa:RPA1709 or rrt:4535765_02576 | -
3-aminopropanal:NAD+ oxidoreductase | 3-Aminopropanal + H2O + NAD <-> beta-Alanine + NADH + 2 H+ | cytosol | 1.2.1.-, 1.2.1.19, 1.2.1.3 | bly:A2T55_03695 or bly:A2T55_14780 or amd:AMED_7134 | -
3-Aminopropanoate:2-oxoglutarate aminotransferase | 2-Oxoglutarate + beta-Alanine <-> 3-Oxopropanoate + L-Glutamate | cytosol | 2.6.1.19, 2.6.1.55 | bri:FDF13_05730 or bri:FDF13_04140 or bri:FDF13_05905 | -
3-Oxopropanoate:NAD+ oxidoreductase (decarboxylating, | NAD + CoA + 3-Oxopropanoate <-> NADH + CO2 + Acetyl-CoA | cytosol | 1.2.1.18, 1.2.1.27 | blut:EW640_11475 | -
3-Oxopropanoate:NADP+ oxidoreductase (decarboxylating, | NADP + CoA + 3-Oxopropanoate <-> NADPH + CO2 + Acetyl-CoA | cytosol | 1.2.1.18 | blut:EW640_11475 | -
Pantoate:Beta-Alanine Ligase (Amp-Forming) | Pantoate + ATP + beta-Alanine -> PPi + AMP + 2 H+ + PAN | cytosol | 6.3.2.1 | aeb:C6I20_00655 | -
Malonyl-CoA Decarboxylase | H+ + Malonyl-CoA -> CO2 + Acetyl-CoA | cytosol | 4.1.1.9 | sme:SMa0151 | -

Genes: rpy:Y013_11905, bri:FDF13_02485, mhas:MHAS_01396, eke:EK0264_13625, rpa:RPA4798, gru:GCWB2_22755, nsn:EXE58_10950, dit:C3V38_08715, fre:Franean1_4497, bri:FDF13_02435, boz:DBV39_08730, care:LT85_3949, pdx:Psed_4112, pseh:XF36_18390, bri:FDF13_12930, rpa:RPA1709, rrt:4535765_02576, mcht:MCHIJ_42380, bri:FDF13_02495, noy:EXE57_11590, bri:FDF13_06545, jaj:EKL02_06545, rav:AAT18_05515, pseh:XF36_12170, dex:HWD60_13890, strr:EKD16_16075, blut:EW640_06510, blut:EW640_06515, bly:A2T55_03695, bly:A2T55_14780, amd:AMED_7134, sme:SMa0151, bri:FDF13_05730, bri:FDF13_04140, bri:FDF13_05905, aeb:C6I20_00655, blut:EW640_11475

Subsystem: beta-Alanine metabolism